One subsystem of AGORA2 Lactobacillus crispatus ST1, a genome-scale metabolic model of Lactobacillus crispatus ST1, version 2.01: 27 reactions and 51 genes.
Reactions are grouped by the subsystem they have in other AGORA2 strains.

reaction | equation | compartment | EC | gene rule | PMID
6-phospho-beta-glucosidase | Water + Salicin 6-phosphate => 2-(Hydroxymethyl)phenol + D-Glucose 6-phosphate | cytoplasm | 3.2.1.86 | WP_013086956.1 or WP_013086715.1 or LCRIS_RS03805 or WP_013086815.1 or WP_013086199.1 or LCRIS_RS04590 or LCRIS_RS04555 or WP_013086196.1 or LCRIS_RS09145 or LCRIS_RS04610 or WP_013086203.1 or WP_013086088.1 or LCRIS_RS07780 or LCRIS_RS08360 | -
alpha-D-Glucose 6-phosphate ketol-isomerase | D-Glucose 6-phosphate <=> beta-D-glucose 6-phosphate | cytoplasm | 5.3.1.9 | WP_013086104.1 or LCRIS_RS03915 | -
beta-D-Glucose 6-phosphate ketol-isomerase | beta-D-glucose 6-phosphate <=> D-Fructose 6-phosphate | cytoplasm | 5.3.1.9 | LCRIS_RS03915 or WP_013086104.1 | -
Phosphofructokinase | ATP + D-Fructose 6-phosphate => ADP + D-Fructose 1,6-bisphosphate + proton | cytoplasm | 2.7.1.11 | 748671.3.984_22.peg | -
Fructose-Bisphosphate Aldolase | D-Fructose 1,6-bisphosphate <=> Dihydroxyacetone phosphate + Glyceraldehyde 3-phosphate | cytoplasm | 4.1.2.13 | 748671.3.1598_5.peg | -
Triose-Phosphate Isomerase | Dihydroxyacetone phosphate <=> Glyceraldehyde 3-phosphate | cytoplasm | 5.3.1.1 | 748671.3.686_45.peg | -
Glyceraldehyde-3-Phosphate Dehydrogenase | Glyceraldehyde 3-phosphate + Nicotinamide adenine dinucleotide + hydrogenphosphate <=> 3-Phospho-D-glyceroyl phosphate + proton + Nicotinamide adenine dinucleotide - reduced | cytoplasm | 1.2.1.12, 1.2.1.59 | 748671.3.684_11.peg | -
D-Glyceraldehyde-3-phosphate:NADP+ oxidoreductase(phosphorylating) | Glyceraldehyde 3-phosphate + Nicotinamide adenine dinucleotide phosphate + hydrogenphosphate <=> 3-Phospho-D-glyceroyl phosphate + proton + Nicotinamide adenine dinucleotide phosphate - reduced | cytoplasm | 1.2.1.13, 1.2.1.59 | 748671.3.1633_12.peg | -
Phosphoglycerate Kinase | 3-Phospho-D-glycerate + ATP <=> 3-Phospho-D-glyceroyl phosphate + ADP | cytoplasm | 2.7.2.3 | 748671.3.685_30.peg | -
Glucose-6-Phosphate Isomerase | D-Glucose 6-phosphate <=> D-Fructose 6-phosphate | cytoplasm | 5.3.1.9 | 748671.3.733_27.peg | -
phosphoglucomutase | beta D-Glucose 1-phosphate <=> beta-D-glucose 6-phosphate | cytoplasm | 5.4.2.2 | LCRIS_RS09395 or pgmB or pgmB or LCRIS_RS09395 | -
Phosphoglucomutase | D-Glucose 1-phosphate <=> D-Glucose 6-phosphate | cytoplasm | 5.4.2.2, 5.4.2.5, 5.4.2.8 | WP_013086059.1 or LCRIS_RS09395 or pgmB | -
Salicin 6 phosphate glucohydrolase | Water + Salicin 6-phosphate => 2-(Hydroxymethyl)phenol + beta-D-glucose 6-phosphate | cytoplasm | 3.2.1.86 | LCRIS_RS08360 or WP_013086088.1 or LCRIS_RS07780 or WP_013086203.1 or LCRIS_RS09145 or LCRIS_RS04610 or WP_013086196.1 or LCRIS_RS04555 or WP_013086815.1 or WP_013086199.1 or LCRIS_RS04590 or WP_013086715.1 or LCRIS_RS03805 or WP_013086956.1 or LCRIS_RS09145 or LCRIS_RS04610 or LCRIS_RS08360 or WP_013086203.1 or LCRIS_RS07780 or WP_013086088.1 or WP_013086715.1 or LCRIS_RS03805 or WP_013086956.1 or LCRIS_RS04555 or WP_013086196.1 or WP_013086815.1 or WP_013086199.1 or LCRIS_RS04590 | -
Arbutin 6-phosphate glucohydrolase | Arbutin 6-phosphate + Water => D-Glucose 6-phosphate + Hydroquinone | cytoplasm | 3.2.1.86 | WP_013086815.1 or WP_013086199.1 or LCRIS_RS04590 or WP_013086196.1 or LCRIS_RS04555 or WP_013086956.1 or WP_013086715.1 or LCRIS_RS03805 or WP_013086088.1 or LCRIS_RS07780 or WP_013086203.1 or LCRIS_RS08360 or LCRIS_RS09145 or LCRIS_RS04610 | -
Arbutin 6-phosphate glucohydrolase | Arbutin 6-phosphate + Water => beta-D-glucose 6-phosphate + Hydroquinone | cytoplasm | 3.2.1.86 | LCRIS_RS08360 or WP_013086088.1 or LCRIS_RS07780 or WP_013086203.1 or LCRIS_RS09145 or LCRIS_RS04610 or WP_013086196.1 or LCRIS_RS04555 or LCRIS_RS04590 or WP_013086815.1 or WP_013086199.1 or LCRIS_RS03805 or WP_013086715.1 or WP_013086956.1 or LCRIS_RS08360 or WP_013086088.1 or LCRIS_RS07780 or WP_013086203.1 or LCRIS_RS09145 or LCRIS_RS04610 or WP_013086196.1 or LCRIS_RS04555 or WP_013086815.1 or WP_013086199.1 or LCRIS_RS04590 or WP_013086715.1 or LCRIS_RS03805 or WP_013086956.1 | -
alpha-D-Hexose 1-phosphate 1,6-phosphomutase | alpha-D-Hexose 1-phosphate <=> alpha-D-Hexose 6-phosphate | cytoplasm | - | LCRIS_RS09395 or pgmB | -
alcohol dehydrogenase (ethanol) | Ethanol + Nicotinamide adenine dinucleotide <=> Acetaldehyde + proton + Nicotinamide adenine dinucleotide - reduced | cytoplasm | 1.1.1.1, 1.1.1.71 | LCRIS_RS02450 or LCRIS_RS02450 | -
6-phospho-beta-glucosidase | 6-Phospho-beta-D-glucosyl-(1,4)-D-glucose + Water => D-Glucose 6-phosphate + D-glucose | cytoplasm | 3.2.1.86 | LCRIS_RS04590 or WP_013086815.1 or WP_013086199.1 or WP_013086196.1 or LCRIS_RS04555 or WP_013086956.1 or WP_013086715.1 or LCRIS_RS03805 or WP_013086088.1 or LCRIS_RS07780 or WP_013086203.1 or LCRIS_RS08360 or LCRIS_RS04610 or LCRIS_RS09145 or LCRIS_RS04610 or LCRIS_RS09145 or LCRIS_RS08360 or LCRIS_RS07780 or WP_013086088.1 or WP_013086203.1 or LCRIS_RS03805 or WP_013086715.1 or WP_013086956.1 or WP_013086196.1 or LCRIS_RS04555 or WP_013086815.1 or LCRIS_RS04590 or WP_013086199.1 | -
aldose 1-epimerase (glucose), reversible | beta D-glucose <=> D-glucose | cytoplasm | 5.1.3.3 | LCRIS_RS07035 or E6A57_RS00975 or WP_005720244.1 | -
Hexokinase (D-Glucose:ATP) | ATP + D-glucose => ADP + D-Glucose 6-phosphate + proton | cytoplasm | 2.7.1.1, 2.7.1.2 | - | -
Enolase | D-Glycerate 2-phosphate <=> Water + Phosphoenolpyruvate | cytoplasm | 4.2.1.11 | 748671.3.880_3.peg | -
Pyruvate Kinase | ADP + proton + Phosphoenolpyruvate => ATP + Pyruvate | cytoplasm | 2.7.1.40 | 748671.3.985_36.peg | -
L-Lactate Dehydrogenase | L-lactate + Nicotinamide adenine dinucleotide <=> proton + Nicotinamide adenine dinucleotide - reduced + Pyruvate | cytoplasm | 1.1.1.27 | LCRIS_RS04920 or E6A57_RS01380 or LCRIS_RS07395 or E6A57_RS04900 or LCRIS_RS01365 or E6A57_RS07515 or LCRIS_RS01365 or E6A57_RS07515 or E6A57_RS04900 or LCRIS_RS07395 or E6A57_RS01380 or LCRIS_RS04920 | -
phosphoenolpyruvate synthase | ATP + Water + Pyruvate => AMP + 2 proton + Phosphoenolpyruvate + hydrogenphosphate | cytoplasm | 2.7.9.2 | WP_041811039.1 or LCRIS_RS07760 | -
fructose-1-phosphate kinase | ATP + D-Fructose 1-phosphate => ADP + D-Fructose 1,6-bisphosphate + proton | cytoplasm | 2.7.1.56 | ((LCRIS_RS08975 or WP_013086927.1) and unknown gene) or LCRIS_RS07045 or WP_013086592.1 | -
Phosphofructokinase | ATP + D-Tagatose 6-phosphate => ADP + proton + D-Tagatose 1,6-biphosphate | cytoplasm | 2.7.1.11 | (unknown gene and (LCRIS_RS08975 or WP_013086927.1)) or pfkA or LCRIS_RS05130 or LCRIS_RS09900 or LCRIS_RS09895 or WP_013086592.1 or LCRIS_RS07045 | -
Phosphoglycerate Mutase | D-Glycerate 2-phosphate <=> 3-Phospho-D-glycerate | cytoplasm | 5.4.2.1, 5.4.2.11, 5.4.2.12 | 748671.3.181_33.peg or 748671.3.1836_33.peg or 748671.3.333_33.peg | -

Subsystem: Glycolysis/gluconeogenesis